SRR9219989.asm1 (Gibbons-Lab/2021_microbiome_course_data): Central Metabolism
Organism: an organism or community that the file does not name
7 reactions and 12 genes.
The model file names no subsystems; reactions are grouped by the subsystem or pathway that their identifiers have in BiGG, VMH, KEGG or MetaCyc, so a group may be only a fragment of its pathway.

1. 1,3-propanediol dehydrogenase (13PPDH), EC 1.1.1.202
   3-Hydroxypropanal + H+ + NADH <-> 1,3-Propanediol + NAD+  (cytosol)
   Genes: k141_85_57
   Rhea 23188, 23189; KEGG R03119; MetaNetX MNXR94691

2. Glycerol-3-phosphate dehydrogenase (FAD) (G3PD), EC 1.1.5.3, 1.1.99.5
   FAD + Glycerol 3-phosphate <-> Dihydroxyacetone phosphate + FADH2  (cytosol)
   Genes: k141_188_85
   Rhea 31283, 31284; KEGG R00848; MetaNetX MNXR99875

3. Isobutyryl-CoA mutase (IBTMr), EC 5.4.99.13
   Butanoyl-CoA <-> Isobutyryl-CoA  (cytosol)
   Genes: k141_78_55
   Rhea 13141, 13142; KEGG R01181; MetaNetX MNXR100777

4. Inositol 2-dehydrogenase (INS2D), EC 1.1.1.18
   Myo-Inositol + NAD+ -> 2-Inosose + H+ + NADH  (cytosol)
   Genes: k141_29_71
   Rhea 16949, 16950; KEGG R01183; MetaNetX MNXR100842

5. 3-oxoacid CoA-transferase (Succinyl-CoA: acetoacetate) (OCOAT1), EC 2.8.3.5
   Acetoacetate + Succinyl-CoA <-> Acetoacetyl-CoA + Succinate  (cytosol)
   Genes: k141_78_58 or (k141_270_33 and k141_270_34)
   Rhea 25480, 25481; KEGG R00410; MetaNetX MNXR102148

6. Fumarate reductase / succinate dehydrogenase (irreversible) (periplasmic, membrane potential dissipating) (FRD2rpp)
   2 H+ [periplasm] + Menaquinone 8 [cytosol] + Succinate [cytosol] -> Fumarate [cytosol] + 2 H+ [cytosol] + Menaquinol 8 [cytosol]
   Genes: k141_84_56
   MetaNetX MNXR99638

7. Pyruvate,phosphate dikinase. (PPDK), EC 2.7.9.1
   ATP + Phosphate + Pyruvate -> AMP + H+ + Phosphoenolpyruvate + Diphosphate  (cytosol)
   Genes: k141_143_88 or k141_189_39 or k141_192_89 or k141_26_19
   Rhea 10756, 10757; KEGG R00206; MetaNetX MNXR103107